Purine metabolism - Enterobacter sp. AN-K1
KEGG pathway enk00230
Organism: Enterobacter sp. AN-K1 (Prokaryotes > Bacteria > Enterobacteria > Enterobacter)
Genes are placed on KEGG's reference pathway by orthology. The organism may not use every step.
Class: Metabolism > Nucleotide metabolism

De novo purine biosynthesis, PRPP + glutamine => IMP (module M00048, complete in this genome)
(1) 5-Phospho-alpha-D-ribose 1-diphosphate + L-Glutamine => 5-Phosphoribosylamine. 5-Phosphoribosylamine + Diphosphate + L-Glutamate <=> L-Glutamine + 5-Phospho-alpha-D-ribose 1-diphosphate + H2O (R01072, EC 2.4.2.14). Catalysed by amidophosphoribosyltransferase: purF (LOC22_03640).
(2) 5-Phosphoribosylamine => 5'-Phosphoribosylglycinamide. ATP + 5-Phosphoribosylamine + Glycine <=> ADP + Orthophosphate + 5'-Phosphoribosylglycinamide (R04144, EC 6.3.4.13). Catalysed by phosphoribosylamine---glycine ligase: purD (LOC22_12180).
(3) 5'-Phosphoribosylglycinamide => 5'-Phosphoribosyl-N-formylglycinamide. 10-Formyltetrahydrofolate + 5'-Phosphoribosylglycinamide <=> Tetrahydrofolate + 5'-Phosphoribosyl-N-formylglycinamide (R04325, EC 2.1.2.2). Catalysed by phosphoribosylglycinamide formyltransferase 1: purN (LOC22_04205). Alternatively: Formate + ATP + 5'-Phosphoribosylglycinamide <=> ADP + Orthophosphate + 5'-Phosphoribosyl-N-formylglycinamide (R06974, EC 6.3.1.21). Catalysed by phosphoribosylglycinamide formyltransferase 2: purT (LOC22_01280).
(4) 5'-Phosphoribosyl-N-formylglycinamide => 2-(Formamido)-N1-(5'-phosphoribosyl)acetamidine. ATP + 5'-Phosphoribosyl-N-formylglycinamide + L-Glutamine + H2O <=> ADP + Orthophosphate + 2-(Formamido)-N1-(5'-phosphoribosyl)acetamidine + L-Glutamate (R04463, EC 6.3.5.3). Catalysed by phosphoribosylformylglycinamidine synthase: purL (LOC22_04530).
(5) 2-(Formamido)-N1-(5'-phosphoribosyl)acetamidine => Aminoimidazole ribotide. ATP + 2-(Formamido)-N1-(5'-phosphoribosyl)acetamidine <=> ADP + Orthophosphate + Aminoimidazole ribotide (R04208, EC 6.3.3.1). Catalysed by phosphoribosylformylglycinamidine cyclo-ligase: purM (LOC22_04200).
(6) Aminoimidazole ribotide => 5-Carboxyamino-1-(5-phospho-D-ribosyl)imidazole. ATP + Aminoimidazole ribotide + HCO3- <=> ADP + Orthophosphate + 5-Carboxyamino-1-(5-phospho-D-ribosyl)imidazole (R07404, EC 6.3.4.18). Catalysed by 5-(carboxyamino)imidazole ribonucleotide synthase: purK (LOC22_16155).
(7) 5-Carboxyamino-1-(5-phospho-D-ribosyl)imidazole <=> 1-(5-Phospho-D-ribosyl)-5-amino-4-imidazolecarboxylate (R07405, EC 5.4.99.18). Catalysed by 5-(carboxyamino)imidazole ribonucleotide mutase: purE (LOC22_16160).
(8) 1-(5-Phospho-D-ribosyl)-5-amino-4-imidazolecarboxylate <=> 1-(5'-Phosphoribosyl)-5-amino-4-(N-succinocarboxamide)-imidazole. ATP + 1-(5-Phospho-D-ribosyl)-5-amino-4-imidazolecarboxylate + L-Aspartate <=> ADP + Orthophosphate + 1-(5'-Phosphoribosyl)-5-amino-4-(N-succinocarboxamide)-imidazole (R04591, EC 6.3.2.6). Catalysed by phosphoribosylaminoimidazole-succinocarboxamide synthase: LOC22_04120.
(9) 1-(5'-Phosphoribosyl)-5-amino-4-(N-succinocarboxamide)-imidazole <=> 1-(5'-Phosphoribosyl)-5-amino-4-imidazolecarboxamide. 1-(5'-Phosphoribosyl)-5-amino-4-(N-succinocarboxamide)-imidazole <=> Fumarate + 1-(5'-Phosphoribosyl)-5-amino-4-imidazolecarboxamide (R04559, EC 4.3.2.2). Catalysed by adenylosuccinate lyase: purB (LOC22_19170).
(10) 1-(5'-Phosphoribosyl)-5-amino-4-imidazolecarboxamide => 1-(5'-Phosphoribosyl)-5-formamido-4-imidazolecarboxamide. 10-Formyltetrahydrofolate + 1-(5'-Phosphoribosyl)-5-amino-4-imidazolecarboxamide <=> Tetrahydrofolate + 1-(5'-Phosphoribosyl)-5-formamido-4-imidazolecarboxamide (R04560, EC 2.1.2.3). Catalysed by phosphoribosylaminoimidazolecarboxamide formyltransferase / IMP cyclohydrolase: purH (LOC22_12185).
(11) 1-(5'-Phosphoribosyl)-5-formamido-4-imidazolecarboxamide <=> IMP. IMP + H2O <=> 1-(5'-Phosphoribosyl)-5-formamido-4-imidazolecarboxamide (R01127, EC 3.5.4.10). Catalysed by phosphoribosylaminoimidazolecarboxamide formyltransferase / IMP cyclohydrolase: purH.

Guanine ribonucleotide biosynthesis, IMP => GDP,GTP (module M00050, complete in this genome)
(1) IMP => Xanthosine 5'-phosphate. IMP + NAD+ + H2O <=> Xanthosine 5'-phosphate + NADH + H+ (R01130, EC 1.1.1.205). Catalysed by IMP dehydrogenase: guaB (LOC22_04280).
(2) Xanthosine 5'-phosphate => GMP. ATP + Xanthosine 5'-phosphate + Ammonia <=> AMP + Diphosphate + GMP (R01230, EC 6.3.5.2). Catalysed by GMP synthase (glutamine-hydrolysing): guaA (LOC22_04275). Alternatively: ATP + Xanthosine 5'-phosphate + L-Glutamine + H2O <=> AMP + Diphosphate + GMP + L-Glutamate (R01231, EC 6.3.5.2). Catalysed by GMP synthase (glutamine-hydrolysing): guaA.
(3) GMP <=> GDP. ATP + GMP <=> ADP + GDP (R00332, EC 2.7.4.8). Catalysed by guanylate kinase: gmk (LOC22_11390).
(4) GDP <=> GTP. ATP + GDP <=> ADP + GTP (R00330, EC 2.7.4.6). Catalysed by nucleoside-diphosphate kinase: ndk (LOC22_04350).

Adenine ribonucleotide biosynthesis, IMP => ADP,ATP (module M00049, complete in this genome)
(1) IMP => N6-(1,2-Dicarboxyethyl)-AMP. GTP + IMP + L-Aspartate <=> GDP + Orthophosphate + N6-(1,2-Dicarboxyethyl)-AMP (R01135, EC 6.3.4.4). Catalysed by adenylosuccinate synthase: LOC22_12945.
(2) N6-(1,2-Dicarboxyethyl)-AMP => AMP. N6-(1,2-Dicarboxyethyl)-AMP <=> Fumarate + AMP (R01083, EC 4.3.2.2). Catalysed by adenylosuccinate lyase: purB.
(3) AMP <=> ADP. ATP + AMP <=> 2 ADP (R00127, EC 2.7.4.3). Catalysed by adenylate kinase: adk (LOC22_16045).
(4) ADP <=> ATP. ATP + NDP <=> ADP + Nucleoside triphosphate (R00331, EC 2.7.4.6). Catalysed by nucleoside-diphosphate kinase: ndk.

Deoxyribonucleotide biosynthesis, ADP/GDP/CDP/UDP => dATP/dGTP/dCTP/dUTP (module M00053, complete in this genome)
(1) ADP => dADP. dADP + Thioredoxin disulfide + H2O <=> Thioredoxin + ADP (R02017, EC 1.17.4.1). Catalysed by ribonucleoside-diphosphate reductase alpha chain: nrdA (LOC22_03295), nrdE (LOC22_05605); ribonucleoside-diphosphate reductase beta chain: nrdB (LOC22_03300), nrdF (LOC22_05610).
(2) dADP <=> dATP. ATP + dADP <=> ADP + dATP (R01137, EC 2.7.4.6). Catalysed by nucleoside-diphosphate kinase: ndk.
(3) New starting compound: GDP => dGDP. dGDP + Thioredoxin disulfide + H2O <=> GDP + Thioredoxin (R02019, EC 1.17.4.1). Catalysed by ribonucleoside-diphosphate reductase alpha chain: nrdA, nrdE; ribonucleoside-diphosphate reductase beta chain: nrdB, nrdF.
(4) dGDP <=> dGTP. ATP + dGDP <=> ADP + dGTP (R01857, EC 2.7.4.6). Catalysed by nucleoside-diphosphate kinase: ndk.
(5) New starting compound: CDP => dCDP. dCDP + Thioredoxin disulfide + H2O <=> Thioredoxin + CDP (R02024, EC 1.17.4.1). Catalysed by ribonucleoside-diphosphate reductase alpha chain: nrdA, nrdE; ribonucleoside-diphosphate reductase beta chain: nrdB, nrdF.
(6) dCDP => dCTP. ATP + dCDP <=> ADP + dCTP (R02326, EC 2.7.4.6). Catalysed by nucleoside-diphosphate kinase: ndk.
(7) New starting compound: UDP => dUDP. dUDP + Thioredoxin disulfide + H2O <=> Thioredoxin + UDP (R02018, EC 1.17.4.1). Catalysed by ribonucleoside-diphosphate reductase alpha chain: nrdA, nrdE; ribonucleoside-diphosphate reductase beta chain: nrdB, nrdF.
(8) dUDP => dUTP. ATP + dUDP <=> ADP + dUTP (R02331, EC 2.7.4.6). Catalysed by nucleoside-diphosphate kinase: ndk.

Adenine ribonucleotide degradation, AMP => Urate (module M00958, partly present)
(1) AMP => IMP. Reaction R00181. No gene is listed for this step.
(2) IMP => Inosine. IMP + H2O <=> Inosine + Orthophosphate (R01126, EC 3.1.3.5, 3.1.3.-). Catalysed by 5'-nucleotidase: nagD (LOC22_16960); 5'/3'-nucleotidase: surE (LOC22_05975); 5'-nucleotidase / UDP-sugar diphosphatase: ushA (LOC22_16070); GMP/IMP 5'-nucleotidase: yrfG (LOC22_09000).
(3) From the substrate of step 1: AMP => Adenosine. AMP + H2O <=> Adenosine + Orthophosphate (R00183, EC 3.1.3.5). Catalysed by 5'-nucleotidase: nagD; 5'/3'-nucleotidase: surE; 5'-nucleotidase / UDP-sugar diphosphatase: ushA.
(4) Adenosine => Inosine. Adenosine + H2O <=> Inosine + Ammonia (R01560, EC 3.5.4.4). Catalysed by adenosine deaminase: add (LOC22_20140); purine-nucleoside/S-methyl-5'-thioadenosine phosphorylase / adenosine deaminase: pgeF (LOC22_05050).
(5) Inosine <=> Hypoxanthine. Inosine + Orthophosphate <=> Hypoxanthine + alpha-D-Ribose 1-phosphate (R01863, EC 2.4.2.1). Catalysed by purine-nucleoside phosphorylase: deoD (LOC22_13990); purine-nucleoside/S-methyl-5'-thioadenosine phosphorylase / adenosine deaminase: pgeF; purine/pyrimidine-nucleoside phosphorylase: ppnP (LOC22_15505).
(6) Hypoxanthine => Xanthine. Reaction R01768 or R01769. No gene is listed for this step.
(7) Xanthine => Urate. Reaction R02103 or R02107. No gene is listed for this step.

Guanine ribonucleotide degradation, GMP => Urate (module M00959, partly present)
(1) GMP => Guanosine. GMP + H2O <=> Guanosine + Orthophosphate (R01227, EC 3.1.3.5, 3.1.3.-). Catalysed by 5'-nucleotidase: nagD; 5'/3'-nucleotidase: surE; 5'-nucleotidase / UDP-sugar diphosphatase: ushA; GMP/IMP 5'-nucleotidase: yrfG.
(2) Guanosine <=> Guanine. Guanosine + Orthophosphate <=> Guanine + alpha-D-Ribose 1-phosphate (R02147, EC 2.4.2.1). Catalysed by purine-nucleoside phosphorylase: deoD; purine-nucleoside/S-methyl-5'-thioadenosine phosphorylase / adenosine deaminase: pgeF; purine/pyrimidine-nucleoside phosphorylase: ppnP.
(3) Guanine => Xanthine. Reaction R01676. No gene is listed for this step.
(4) Xanthine => Urate. Reaction R02103 or R02107. No gene is listed for this step.

Further reactions
5-Hydroxyisourate => 5-Hydroxy-2-oxo-4-ureido-2,5-dihydro-1H-imidazole-5-carboxylate. 5-Hydroxyisourate + H2O <=> 5-Hydroxy-2-oxo-4-ureido-2,5-dihydro-1H-imidazole-5-carboxylate (R06601, EC 3.5.2.17). Catalysed by 5-hydroxyisourate hydrolase: uraH (LOC22_11195).
D-Ribose 5-phosphate => 5-Phospho-alpha-D-ribose 1-diphosphate. ATP + D-Ribose 5-phosphate <=> AMP + 5-Phospho-alpha-D-ribose 1-diphosphate (R01049, EC 2.7.6.1). Catalysed by ribose-phosphate pyrophosphokinase: prs (LOC22_00745).
1-(5'-Phosphoribosyl)-5-amino-4-imidazolecarboxamide <=> 5-Amino-4-imidazolecarboxyamide. 1-(5'-Phosphoribosyl)-5-amino-4-imidazolecarboxamide + Diphosphate <=> 5-Amino-4-imidazolecarboxyamide + 5-Phospho-alpha-D-ribose 1-diphosphate (R04378, EC 2.4.2.7). Catalysed by adenine phosphoribosyltransferase: apt (LOC22_16020).
AMP => Adenine. AMP + H2O <=> Adenine + D-Ribose 5-phosphate (R00182, EC 3.2.2.4). Catalysed by AMP nucleosidase: LOC22_02370; pyrimidine/purine-5'-nucleotide nucleosidase: ppnN (LOC22_06160).
Hypoxanthine => IMP. IMP + Diphosphate <=> Hypoxanthine + 5-Phospho-alpha-D-ribose 1-diphosphate (R01132, EC 2.4.2.8). Catalysed by hypoxanthine phosphoribosyltransferase: hpt (LOC22_14655).
Adenine <=> Deoxyadenosine. Deoxyadenosine + Orthophosphate <=> Adenine + 2-Deoxy-D-ribose 1-phosphate (R02557, EC 2.4.2.1). Catalysed by purine-nucleoside phosphorylase: deoD.
dAMP <=> dADP. ATP + dAMP <=> ADP + dADP (R01547, EC 2.7.4.3). Catalysed by adenylate kinase: adk.
dAMP <=> Deoxyadenosine. dAMP + H2O <=> Deoxyadenosine + Orthophosphate (R02088, EC 3.1.3.5, 3.1.3.89). Catalysed by 5'-nucleotidase: nagD; 5'/3'-nucleotidase: surE; 5'-deoxynucleotidase: yfbR (LOC22_03495); 5'-nucleotidase / UDP-sugar diphosphatase: ushA.
Deoxyadenosine => Deoxyinosine. Deoxyadenosine + H2O <=> Deoxyinosine + Ammonia (R02556, EC 3.5.4.4). Catalysed by adenosine deaminase: add.
Deoxyinosine <=> Hypoxanthine. Deoxyinosine + Orthophosphate <=> Hypoxanthine + 2-Deoxy-D-ribose 1-phosphate (R02748, EC 2.4.2.1). Catalysed by purine-nucleoside phosphorylase: deoD.
AMP <=> Adenine. AMP + Diphosphate <=> Adenine + 5-Phospho-alpha-D-ribose 1-diphosphate (R00190, EC 2.4.2.7). Catalysed by adenine phosphoribosyltransferase: apt.
Inosine <=> IMP. ATP + Inosine <=> ADP + IMP (R01131, EC 2.7.1.73). Catalysed by inosine kinase: LOC22_16055.
Adenosine <=> Adenine. Adenosine + Orthophosphate <=> Adenine + alpha-D-Ribose 1-phosphate (R01561, EC 2.4.2.1). Catalysed by purine-nucleoside phosphorylase: deoD; purine-nucleoside/S-methyl-5'-thioadenosine phosphorylase / adenosine deaminase: pgeF; purine/pyrimidine-nucleoside phosphorylase: ppnP.
Xanthine => Xanthosine 5'-phosphate. Xanthosine 5'-phosphate + Diphosphate <=> Xanthine + 5-Phospho-alpha-D-ribose 1-diphosphate (R02142, EC 2.4.2.22, 2.4.2.8). Catalysed by hypoxanthine phosphoribosyltransferase: hpt; xanthine phosphoribosyltransferase: gpt (LOC22_15230).
Xanthosine 5'-phosphate => Xanthosine. Xanthosine 5'-phosphate + H2O <=> Xanthosine + Orthophosphate (R02719, EC 3.1.3.5). Catalysed by 5'-nucleotidase: nagD; 5'/3'-nucleotidase: surE; 5'-nucleotidase / UDP-sugar diphosphatase: ushA.
Xanthosine <=> Xanthine. Xanthosine + Orthophosphate <=> Xanthine + alpha-D-Ribose 1-phosphate (R02297, EC 2.4.2.1). Catalysed by purine-nucleoside phosphorylase: deoD; purine/pyrimidine-nucleoside phosphorylase: ppnP.
Urea => HCO3- + Ammonia. Urea + 2 H2O <=> HCO3- + 2 Ammonia (R13420, EC 3.5.1.5). Catalysed by urease subunit alpha: ureC (LOC22_07415); urease subunit beta: LOC22_07410; urease subunit gamma: LOC22_07405.
Carbamoyl phosphate => HCO3- + Ammonia. ATP + Ammonia + HCO3- <=> ADP + Carbamoyl phosphate + H2O (R00150, EC 2.7.2.2). Catalysed by carbamate kinase: LOC22_05535, arcC (LOC22_13400).
P1,P4-Bis(5'-adenosyl)tetraphosphate => ADP. P1,P4-Bis(5'-adenosyl)tetraphosphate + H2O <=> 2 ADP (R00125, EC 3.6.1.41). Catalysed by bis(5'-nucleosyl)-tetraphosphatase (symmetrical): apaH (LOC22_14270).
ATP => AMP. ATP + H2O <=> AMP + Diphosphate (R00087, EC 3.6.1.9). Catalysed by nucleoside triphosphate diphosphatase: mazG (LOC22_06095).
ATP => 3',5'-Cyclic AMP. ATP <=> 3',5'-Cyclic AMP + Diphosphate (R00089, EC 4.6.1.1). Catalysed by adenylate cyclase, class 1: cyaA (LOC22_11750).
3',5'-Cyclic AMP => AMP. 3',5'-Cyclic AMP + H2O <=> AMP (R00191, EC 3.1.4.53). Catalysed by 3',5'-cyclic-AMP phosphodiesterase: cpdA (LOC22_07285).
ATP => dATP. ATP + Formate <=> dATP + CO2 + H2O (R11634, EC 1.1.98.6). Catalysed by ribonucleoside-triphosphate reductase (formate): nrdD (LOC22_13300).
GMP => IMP. IMP + Ammonia + NADP+ <=> GMP + NADPH + H+ (R01134, EC 1.7.1.7). Catalysed by GMP reductase: LOC22_14540.
GMP <=> Guanosine. ATP + Guanosine <=> ADP + GMP (R01228, EC 2.7.1.73). Catalysed by inosine kinase: LOC22_16055.
Guanine => GMP. GMP + Diphosphate <=> Guanine + 5-Phospho-alpha-D-ribose 1-diphosphate (R01229, EC 2.4.2.22, 2.4.2.8). Catalysed by hypoxanthine phosphoribosyltransferase: hpt; xanthine phosphoribosyltransferase: gpt.
dGTP => dGMP. dGTP + H2O <=> dGMP + Diphosphate (R01855, EC 3.6.1.-). Catalysed by XTP/dITP diphosphohydrolase: LOC22_06930.
dGMP <=> Deoxyguanosine. dGMP + H2O <=> Deoxyguanosine + Orthophosphate (R01968, EC 3.1.3.5, 3.1.3.89). Catalysed by 5'-nucleotidase: nagD; 5'/3'-nucleotidase: surE; 5'-deoxynucleotidase: yfbR; 5'-nucleotidase / UDP-sugar diphosphatase: ushA.
dGMP <=> dGDP. ATP + dGMP <=> ADP + dGDP (R02090, EC 2.7.4.8). Catalysed by guanylate kinase: gmk.
N6-Succino-2-amino-2'-deoxyadenylate => dZMP. N6-Succino-2-amino-2'-deoxyadenylate <=> dZMP + Fumarate (R12851, EC 4.3.2.2). Catalysed by adenylosuccinate lyase: purB.
dZMP => dZDP. dZMP + ATP <=> dZDP + ADP (R12852, EC 2.7.4.8). Catalysed by guanylate kinase: gmk.
dZDP => dZTP. dZDP + ATP <=> dZTP + ADP (R12853, EC 2.7.4.6). Catalysed by nucleoside-diphosphate kinase: ndk.
Deoxyguanosine <=> Guanine. Deoxyguanosine + Orthophosphate <=> Guanine + 2-Deoxy-D-ribose 1-phosphate (R01969, EC 2.4.2.1). Catalysed by purine-nucleoside phosphorylase: deoD.
dGTP => Deoxyguanosine. dGTP + H2O <=> Deoxyguanosine + Triphosphate (R01856, EC 3.1.5.1). Catalysed by dGTPase: dgt (LOC22_14845).
GTP => GMP. GTP + H2O <=> GMP + Diphosphate (R00426, EC 3.6.1.9). Catalysed by nucleoside triphosphate diphosphatase: mazG.
GTP => Guanosine 3'-diphosphate 5'-triphosphate. ATP + GTP <=> AMP + Guanosine 3'-diphosphate 5'-triphosphate (R00429, EC 2.7.6.5). Catalysed by GTP pyrophosphokinase: relA (LOC22_06100); GTP diphosphokinase / guanosine-3',5'-bis(diphosphate) 3'-diphosphatase: spoT (LOC22_11380).
Guanosine 3'-diphosphate 5'-triphosphate <=> Guanosine 3',5'-bis(diphosphate). Guanosine 3'-diphosphate 5'-triphosphate + H2O <=> Guanosine 3',5'-bis(diphosphate) + Orthophosphate (R03409, EC 3.6.1.11, 3.6.1.40). Catalysed by exopolyphosphatase / guanosine-5'-triphosphate,3'-diphosphate pyrophosphatase: ppx (LOC22_04215), gppA (LOC22_11635).
Guanosine 3',5'-bis(diphosphate) <=> GDP. Guanosine 3',5'-bis(diphosphate) + H2O <=> GDP + Diphosphate (R00336, EC 3.1.7.2). Catalysed by GTP diphosphokinase / guanosine-3',5'-bis(diphosphate) 3'-diphosphatase: spoT.
GTP => 3',5'-Cyclic GMP. GTP <=> 3',5'-Cyclic GMP + Diphosphate (R00434, EC 4.6.1.1). Catalysed by adenylate cyclase, class 1: cyaA.
GTP => dGTP. GTP + Formate <=> dGTP + CO2 + H2O (R11633, EC 1.1.98.6). Catalysed by ribonucleoside-triphosphate reductase (formate): nrdD.
ITP => IDP. ITP + H2O <=> IDP + Orthophosphate (R00719, EC 3.6.1.73). Catalysed by inosine/xanthosine triphosphatase: yjjX (LOC22_14045).
IDP <=> ITP. ATP + IDP <=> ADP + ITP (R00722, EC 2.7.4.6). Catalysed by nucleoside-diphosphate kinase: ndk.
ITP => IMP. ITP + H2O <=> IMP + Diphosphate (R00720, EC 3.6.1.66). Catalysed by XTP/dITP diphosphohydrolase: LOC22_06930; nucleoside triphosphate diphosphatase: mazG.
ADP-ribose => D-Ribose 5-phosphate. ADP-ribose + H2O <=> AMP + D-Ribose 5-phosphate (R01054, EC 3.6.1.13, 3.6.1.-). Catalysed by ADP-ribose diphosphatase: nudF (LOC22_07295), LOC22_21290; ADP compounds hydrolase: nudE (LOC22_08990).
alpha-D-Ribose 1-phosphate <=> D-Ribose 5-phosphate (R01057, EC 5.4.2.2, 5.4.2.7). Catalysed by phosphoglucomutase: pgm (LOC22_17030); phosphopentomutase: deoB (LOC22_13985).
XTP => Xanthosine 5'-phosphate. XTP + H2O <=> Xanthosine 5'-phosphate + Diphosphate (R02720, EC 3.6.1.66). Catalysed by XTP/dITP diphosphohydrolase: LOC22_06930.
dIDP <=> dITP. ATP + dIDP <=> ADP + dITP (R03530, EC 2.7.4.6). Catalysed by nucleoside-diphosphate kinase: ndk.
dITP => 2'-Deoxyinosine 5'-phosphate. dITP + H2O <=> 2'-Deoxyinosine 5'-phosphate + Diphosphate (R03531, EC 3.6.1.66). Catalysed by XTP/dITP diphosphohydrolase: LOC22_06930.
2',3'-Cyclic AMP => 3'-AMP. 2',3'-Cyclic AMP + H2O <=> 3'-AMP (R03537, EC 3.1.4.16). Catalysed by 2',3'-cyclic-nucleotide 2'-phosphodiesterase / 3'-nucleotidase: LOC22_13110.
3'-AMP => Adenosine. 3'-AMP + H2O <=> Adenosine + Orthophosphate (R01562, EC 3.1.3.6). Catalysed by 2',3'-cyclic-nucleotide 2'-phosphodiesterase / 3'-nucleotidase: LOC22_13110; 5'/3'-nucleotidase: surE.
2',3'-Cyclic GMP => Guanosine 3'-phosphate. 2',3'-Cyclic GMP + H2O <=> Guanosine 3'-phosphate (R05135, EC 3.1.4.16). Catalysed by 2',3'-cyclic-nucleotide 2'-phosphodiesterase / 3'-nucleotidase: LOC22_13110.
Guanosine 3'-phosphate => Guanosine. Guanosine 3'-phosphate + H2O <=> Guanosine + Orthophosphate (R02148, EC 3.1.3.6). Catalysed by 2',3'-cyclic-nucleotide 2'-phosphodiesterase / 3'-nucleotidase: LOC22_13110; 5'/3'-nucleotidase: surE.
Sulfate => Adenylyl sulfate. ATP + Sulfate <=> Diphosphate + Adenylyl sulfate (R00529, EC 2.7.7.4). Catalysed by sulfate adenylyltransferase subunit 1: cysN (LOC22_06010); sulfate adenylyltransferase subunit 2: cysD (LOC22_06015).
Adenylyl sulfate => 3'-Phosphoadenylyl sulfate. ATP + Adenylyl sulfate <=> ADP + 3'-Phosphoadenylyl sulfate (R00509, EC 2.7.1.25). Catalysed by adenylylsulfate kinase: cysC (LOC22_06005).

Modules complete in this genome
De novo purine biosynthesis, PRPP + glutamine => IMP (M00048)
Adenine ribonucleotide biosynthesis, IMP => ADP,ATP (M00049)
Guanine ribonucleotide biosynthesis, IMP => GDP,GTP (M00050)
Deoxyribonucleotide biosynthesis, ADP/GDP/CDP/UDP => dATP/dGTP/dCTP/dUTP (M00053)
PRPP biosynthesis, ribose-5P => PRPP (M00005)
